A KEGG organism pathway
Organism: Pantoea vagans FDAARGOS_160 (Prokaryotes > Bacteria > Enterobacteria > Pantoea)
The steps and any description are KEGG's general ones. This genome's genes are matched to them by orthology.

Reaction sequence 1
Step 1: Chorismate <=> 4-Hydroxybenzoate. 4-Hydroxybenzoate + Pyruvate <=> Chorismate (R01302, EC 4.1.3.40). Catalysed by chorismate lyase: AL522_05675.
Step 2: 4-Hydroxybenzoate + all-trans-Polyprenyl diphosphate => 4-Hydroxy-3-polyprenylbenzoate. all-trans-Polyprenyl diphosphate + 4-Hydroxybenzoate <=> 4-Hydroxy-3-polyprenylbenzoate + Diphosphate (R05000, EC 2.5.1.39). Catalysed by 4-hydroxybenzoate polyprenyltransferase: ubiA (AL522_05680).
Step 3: 4-Hydroxy-3-polyprenylbenzoate => 2-Polyprenylphenol. 2-Polyprenylphenol + CO2 <=> 4-Hydroxy-3-polyprenylbenzoate (R04985, EC 4.1.1.98). Catalysed by 4-hydroxy-3-polyprenylbenzoate decarboxylase: AL522_05325; flavin prenyltransferase: AL522_17640, AL522_22420.
Step 4: 2-Polyprenylphenol => 2-Polyprenyl-6-hydroxyphenol. 2-Polyprenylphenol + NADPH + H+ + Oxygen <=> 2-Polyprenyl-6-hydroxyphenol + NADP+ + H2O (R08768, EC 1.14.13.240). Catalysed by 2-polyprenylphenol 6-hydroxylase: AL522_19810.
Step 5: 2-Polyprenyl-6-hydroxyphenol => 2-Polyprenyl-6-methoxyphenol. 2-Polyprenyl-6-hydroxyphenol + S-Adenosyl-L-methionine <=> 2-Polyprenyl-6-methoxyphenol + S-Adenosyl-L-homocysteine (R08769, EC 2.1.1.222). Catalysed by 2-polyprenyl-6-hydroxyphenyl methylase / 3-demethylubiquinone-9 3-methyltransferase: AL522_17460.
Step 6: 2-Polyprenyl-6-methoxyphenol => 2-Methoxy-6-all-trans-polyprenyl-1,4-benzoquinol. 2-Polyprenyl-6-methoxyphenol + Oxygen <=> 2-Methoxy-6-all-trans-polyprenyl-1,4-benzoquinol + H2O (R12658, EC 1.14.13.-). Catalysed by 2-octaprenyl-6-methoxyphenol hydroxylase: AL522_19815.
Step 7: 2-Methoxy-6-all-trans-polyprenyl-1,4-benzoquinol => 5-Methoxy-2-methyl-3-(all-trans-polyprenyl)benzene-1,4-diol. S-Adenosyl-L-methionine + 2-Methoxy-6-all-trans-polyprenyl-1,4-benzoquinol <=> S-Adenosyl-L-homocysteine + 5-Methoxy-2-methyl-3-(all-trans-polyprenyl)benzene-1,4-diol (R09737, EC 2.1.1.201). Catalysed by demethylmenaquinone methyltransferase / 2-methoxy-6-polyprenyl-1,4-benzoquinol methylase: AL522_05280.
Step 8: 5-Methoxy-2-methyl-3-(all-trans-polyprenyl)benzene-1,4-diol => 3-Demethylubiquinol. 5-Methoxy-2-methyl-3-(all-trans-polyprenyl)benzene-1,4-diol + Reduced acceptor + Oxygen <=> 3-Demethylubiquinol + Acceptor + H2O (R12067, EC 1.14.99.60). Catalysed by 3-demethoxyubiquinol 3-hydroxylase: AL522_09865.
Step 9: 3-Demethylubiquinol => Ubiquinol. S-Adenosyl-L-methionine + 3-Demethylubiquinol <=> S-Adenosyl-L-homocysteine + Ubiquinol (R12657, EC 2.1.1.64). Catalysed by 2-polyprenyl-6-hydroxyphenyl methylase / 3-demethylubiquinone-9 3-methyltransferase: AL522_17460.

Further reactions
Chorismate <=> Isochorismate (R01717, EC 5.4.4.2). Catalysed by isochorismate synthase: AL522_06415.
1,4-Dihydroxy-2-naphthoyl-CoA => 1,4-Dihydroxy-2-naphthoate. 1,4-Dihydroxy-2-naphthoyl-CoA + H2O <=> 1,4-Dihydroxy-2-naphthoate + CoA (R07262, EC 3.1.2.28). Catalysed by 1,4-dihydroxy-2-naphthoyl-CoA hydrolase: AL522_06395.
Demethylmenaquinol => Menaquinol. Demethylmenaquinol + S-Adenosyl-L-methionine <=> Menaquinol + S-Adenosyl-L-homocysteine (R09736, EC 2.1.1.163). Catalysed by demethylmenaquinone methyltransferase / 2-methoxy-6-polyprenyl-1,4-benzoquinol methylase: AL522_05280.
Phylloquinone => Phylloquinol. Phylloquinone + NADH + H+ <=> Phylloquinol + NAD+ (R03816, EC 1.6.5.2). Catalysed by NAD(P)H dehydrogenase (quinone): AL522_02370; NAD(P)H dehydrogenase (quinone): AL522_11265; NAD(P)H dehydrogenase (quinone): AL522_20110.
Links 2-Polyprenyl-3-methyl-6-methoxy-1,4-benzoquinone and 2-Polyprenyl-3-methyl-5-hydroxy-6-methoxy-1,4-benzoquinone. 2-Polyprenyl-3-methyl-6-methoxy-1,4-benzoquinone + Reduced acceptor + Oxygen <=> 2-Polyprenyl-3-methyl-5-hydroxy-6-methoxy-1,4-benzoquinone + Acceptor + H2O (R08775, EC 1.14.13.-). Catalysed by 3-demethoxyubiquinol 3-hydroxylase: AL522_09865.
Menaquinone => Menaquinol. Menaquinone + H+ + NADH <=> Menaquinol + NAD+ (R02964, EC 1.6.5.2). Catalysed by NAD(P)H dehydrogenase (quinone): AL522_02370; NAD(P)H dehydrogenase (quinone): AL522_11265; NAD(P)H dehydrogenase (quinone): AL522_20110.
2-Polyprenyl-6-methoxyphenol + Oxygen <=> 2-Polyprenyl-6-methoxy-1,4-benzoquinone + H2O (R08773, EC 1.14.13.-). Catalysed by 2-octaprenyl-6-methoxyphenol hydroxylase: AL522_19815.
2-Polyprenyl-6-methoxy-1,4-benzoquinone + S-Adenosyl-L-methionine <=> 2-Polyprenyl-3-methyl-6-methoxy-1,4-benzoquinone + S-Adenosyl-L-homocysteine (R08774). Catalysed by demethylmenaquinone methyltransferase / 2-methoxy-6-polyprenyl-1,4-benzoquinol methylase: AL522_05280.

Name of this pathway: Ubiquinone and other terpenoid-quinone biosynthesis - Pantoea vagans FDAARGOS_160
KEGG pathway pagg00130
Class: Metabolism > Metabolism of cofactors and vitamins

Ubiquinone (UQ), also called coenzyme Q, and plastoquinone (PQ) are electron carriers in oxidative phosphorylation and photosynthesis, respectively. The quinoid nucleus of ubiquinone is derived from the shikimate pathway; 4-hydroxybenzoate is directly formed from chorismate in bacteria, while it can be formed from either chorismate or tyrosine in yeast. The following biosynthesis of terpenoid moiety involves reactions of prenylation, decarboxylation, and three hydroxylations alternating with three methylations. The order of these reactions are somewhat different between bacteria and yeast. Phylloquinone (vitamin K1), menaquinone (vitamin K2), and tocopherol (vitamin E) are fat-soluble vitamins. Phylloquinone is a compound present in all photosynthetic plants serving as a cofactor for photosystem I-mediated electron transport. Menaquinone is an obligatory component of the electron-transfer pathway in bacteria.

Modules complete in this genome
Ubiquinone biosynthesis, prokaryotes, chorismate (+ polyprenyl-PP) => ubiquinol (M00117)
Ubiquinone biosynthesis, O2-independent, prokaryotes, chorismate (+ polyprenyl-PP) => ubiquinol (M00989)
